Path2Models BMID000000141181: Arachidonic acid metabolism
Organism: Corynebacterium diphtheriae (strain ATCC 700971 / NCTC 13129 / Biotype gravis)
2 reactions and 1 gene.
The model assigns no subsystems; reactions are grouped by the KEGG pathway of their KEGG reaction, so a group may be only a fragment of its pathway. Arrows are two-way because the pipeline did not curate directions.

1. Glutathione: 15-HPETE oxidoreductase (MNXR17089_i), EC 1.11.1.9
   15(S)-HPETE(1-) + 2 glutathione ⇌ glutathione disulfide(2-) + H2O + 15(S)-HETE(1-)  (intracellular)
   Genes: DIP1925

2. Glutathione: 5-HPETE oxidoreductase (MNXR60350_i), EC 1.11.1.9
   2 glutathione + 5(S)-HPTE ⇌ glutathione disulfide(2-) + H2O + 5-hydroxy-6E,8Z,11Z,14Z-icosatetraenoate  (intracellular)
   Genes: DIP1925